One subsystem of Recon3D_copy (cdanielmachado/fluxbound), a genome-scale metabolic model of Homo sapiens: 9 reactions and 100 genes (part 6 of 92).
The model file names no subsystems; reactions are grouped by the subsystem or pathway that their identifiers have in BiGG, VMH, KEGG or MetaCyc, so a group may be only a fragment of its pathway.

(continued) DMAC2L and NSF and ATP5F1A and ATP5F1B and ATP5F1C and ATP5F1D and ATP5F1E and ATP5PB and ATP5MC3 and ATP5ME and ATP5PF and ATP5PO and ATP5MF) or (ATP5PD and ATP5MG and ATP5MGL and DMAC2L and NSF and ATP5F1A and ATP5F1B and ATP5F1C and ATP5F1D and ATP5F1E and ATP5PB and ATP5MC3 and ATP5ME and ATP5PF and ATP5PO and ATP5MF) or (ATP5PD and ATP5MG and ATP5MGL and DMAC2L and NSF and ATP5F1A and ATP5F1B and ATP5F1C and ATP5F1D and ATP5F1E and ATP5PB and ATP5MC3 and ATP5ME and ATP5PF and ATP5PO and ATP5MF) or (ATP5PD and ATP5MG and ATP5MGL and DMAC2L and NSF and ATP5F1A and ATP5F1B and ATP5F1C and ATP5F1D and ATP5F1E and ATP5PB and ATP5MC3 and ATP5ME and ATP5PF and ATP5PO and ATP5MF) or (ATP5PD and ATP5MG and ATP5MGL and DMAC2L and NSF and ATP5F1A and ATP5F1B and ATP5F1C and ATP5F1D and ATP5F1E and ATP5PB and ATP5MC3 and ATP5ME and ATP5PF and ATP5PO and ATP5MF) or (ATP5PD and ATP5MG and ATP5MGL and DMAC2L and NSF and ATP5F1A and ATP5F1B and ATP5F1C and ATP5F1D and ATP5F1E and ATP5PB and ATP5MC3 and ATP5ME and ATP5PF and ATP5PO and ATP5MF) or (ATP5PD and ATP5MG and ATP5MGL and DMAC2L and NSF and ATP5F1A and ATP5F1B and ATP5F1C and ATP5F1D and ATP5F1E and ATP5PB and ATP5MC3 and ATP5ME and ATP5PF and ATP5PO and ATP5MF) or (ATP5PD and ATP5MG and ATP5MGL and DMAC2L and NSF and ATP5F1A and ATP5F1B and ATP5F1C and ATP5F1D and ATP5F1E and ATP5PB and ATP5MC3 and ATP5ME and ATP5PF and ATP5PO and ATP5MF) or (ATP5PD and ATP5MG and ATP5MGL and DMAC2L and NSF and ATP5F1A and ATP5F1B and ATP5F1C and ATP5F1D and ATP5F1E and ATP5PB and ATP5MC3 and ATP5ME and ATP5PF and ATP5PO and ATP5MF) or (ATP5PD and ATP5MG and ATP5MGL and DMAC2L and NSF and ATP5F1A and ATP5F1B and ATP5F1C and ATP5F1D and ATP5F1E and ATP5PB and ATP5MC3 and ATP5ME and ATP5PF and ATP5PO and ATP5MF) or (ATP5PD and ATP5MG and ATP5MGL and DMAC2L and NSF and ATP5F1A and ATP5F1B and ATP5F1C and ATP5F1D and ATP5F1E and ATP5PB and ATP5MC3 and ATP5ME and ATP5PF and ATP5PO and ATP5MF) or (ATP5PD and ATP5MG and ATP5MGL and DMAC2L and NSF and ATP5F1A and ATP5F1B and ATP5F1C and ATP5F1D and ATP5F1E and ATP5PB and ATP5MC3 and ATP5ME and ATP5PF and ATP5PO and ATP5MF) or (ATP5PD and ATP5MG and ATP5MGL and DMAC2L and NSF and ATP5F1A and ATP5F1B and ATP5F1C and ATP5F1D and ATP5F1E and ATP5PB and ATP5MC3 and ATP5ME and ATP5PF and ATP5PO and ATP5MF) or (ATP5PD and ATP5MG and ATP5MGL and DMAC2L and NSF and ATP5F1A and ATP5F1B and ATP5F1C and ATP5F1D and ATP5F1E and ATP5PB and ATP5MC1 and ATP5ME and ATP5PF and ATP5PO and ATP5MF) or (ATP5PD and ATP5MG and ATP5MGL and DMAC2L and NSF and ATP5F1A and ATP5F1B and ATP5F1C and ATP5F1D and ATP5F1E and ATP5PB and ATP5MC1 and ATP5ME and ATP5PF and ATP5PO and ATP5MF) or (ATP5PD and ATP5MG and ATP5MGL and DMAC2L and NSF and ATP5F1A and ATP5F1B and ATP5F1C and ATP5F1D and ATP5F1E and ATP5PB and ATP5MC1 and ATP5ME and ATP5PF and ATP5PO and ATP5MF) or (ATP5PD and ATP5MG and ATP5MGL and DMAC2L and NSF and ATP5F1A and ATP5F1B and ATP5F1C and ATP5F1D and ATP5F1E and ATP5PB and ATP5MC1 and ATP5ME and ATP5PF and ATP5PO and ATP5MF) or (ATP5PD and ATP5MG and ATP5MGL and DMAC2L and NSF and ATP5F1A and ATP5F1B and ATP5F1C and ATP5F1D and ATP5F1E and ATP5PB and ATP5MC1 and ATP5ME and ATP5PF and ATP5PO and ATP5MF) or (ATP5PD and ATP5MG and ATP5MGL and DMAC2L and NSF and ATP5F1A and ATP5F1B and ATP5F1C and ATP5F1D and ATP5F1E and ATP5PB and ATP5MC1 and ATP5ME and ATP5PF and ATP5PO and ATP5MF) or (ATP5PD and ATP5MG and ATP5MGL and DMAC2L and NSF and ATP5F1A and ATP5F1B and ATP5F1C and ATP5F1D and ATP5F1E and ATP5PB and ATP5MC1 and ATP5ME and ATP5PF and ATP5PO and ATP5MF) or (ATP5PD and ATP5MG and ATP5MGL and DMAC2L and NSF and ATP5F1A and ATP5F1B and ATP5F1C and ATP5F1D and ATP5F1E and ATP5PB and ATP5MC1 and ATP5ME and ATP5PF and ATP5PO and ATP5MF) or (ATP5PD and ATP5MG and ATP5MGL and DMAC2L and NSF and ATP5F1A and ATP5F1B and ATP5F1C and ATP5F1D and ATP5F1E and ATP5PB and ATP5MC1 and ATP5ME and ATP5PF and ATP5PO and ATP5MF) or (ATP5PD and ATP5MG and ATP5MGL and DMAC2L and NSF and ATP5F1A and ATP5F1B and ATP5F1C and ATP5F1D and ATP5F1E and ATP5PB and ATP5MC1 and ATP5ME and ATP5PF and ATP5PO and ATP5MF) or (ATP5PD and ATP5MG and ATP5MGL and DMAC2L and NSF and ATP5F1A and ATP5F1B and ATP5F1C and ATP5F1D and ATP5F1E and ATP5PB and ATP5MC1 and ATP5ME and ATP5PF and ATP5PO and ATP5MF) or (ATP5PD and ATP5MG and ATP5MGL and DMAC2L and NSF and ATP5F1A and ATP5F1B and ATP5F1C and ATP5F1D and ATP5F1E and ATP5PB and ATP5MC1 and ATP5ME and ATP5PF and ATP5PO and ATP5MF) or (ATP5PD and ATP5MG and ATP5MGL and DMAC2L and NSF and ATP5F1A and ATP5F1B and ATP5F1C and ATP5F1D and ATP5F1E and ATP5PB and ATP5MC1 and ATP5ME and ATP5PF and ATP5PO and ATP5MF) or (ATP5PD and ATP5MG and ATP5MGL and DMAC2L and NSF and ATP5F1A and ATP5F1B and ATP5F1C and ATP5F1D and ATP5F1E and ATP5PB and ATP5MC1 and ATP5ME and ATP5PF and ATP5PO and ATP5MF) or (ATP5PD and ATP5MG and ATP5MGL and DMAC2L and NSF and ATP5F1A and ATP5F1B and ATP5F1C and ATP5F1D and ATP5F1E and ATP5PB and ATP5MC1 and ATP5ME and ATP5PF and ATP5PO and ATP5MF) or (ATP5PD and ATP5MG and ATP5MGL and DMAC2L and NSF and ATP5F1A and ATP5F1B and ATP5F1C and ATP5F1D and ATP5F1E and ATP5PB and ATP5MC1 and ATP5ME and ATP5PF and ATP5PO and ATP5MF) or (ATP5PD and ATP5MG and ATP5MGL and DMAC2L and NSF and ATP5F1A and ATP5F1B and ATP5F1C and ATP5F1D and ATP5F1E and ATP5PB and ATP5MC1 and ATP5ME and ATP5PF and ATP5PO and ATP5MF) or (ATP5PD and ATP5MG and ATP5MGL and DMAC2L and NSF and ATP5F1A and ATP5F1B and ATP5F1C and ATP5F1D and ATP5F1E and ATP5PB and ATP5MC1 and ATP5ME and ATP5PF and ATP5PO and ATP5MF) or (ATP5PD and ATP5MG and ATP5MGL and DMAC2L and NSF and ATP5F1A and ATP5F1B and ATP5F1C and ATP5F1D and ATP5F1E and ATP5PB and ATP5MC1 and ATP5ME and ATP5PF and ATP5PO and ATP5MF) or (ATP5PD and ATP5MG and ATP5MGL and DMAC2L and NSF and ATP5F1A and ATP5F1B and ATP5F1C and ATP5F1D and ATP5F1E and ATP5PB and ATP5MC1 and ATP5ME and ATP5PF and ATP5PO and ATP5MF) or (ATP5PD and ATP5MG and ATP5MGL and DMAC2L and NSF and ATP5F1A and ATP5F1B and ATP5F1C and ATP5F1D and ATP5F1E and ATP5PB and ATP5MC1 and ATP5ME and ATP5PF and ATP5PO and ATP5MF) or (ATP5PD and ATP5MG and ATP5MGL and DMAC2L and NSF and ATP5F1A and ATP5F1B and ATP5F1C and ATP5F1D and ATP5F1E and ATP5PB and ATP5MC1 and ATP5ME and ATP5PF and ATP5PO and ATP5MF) or (ATP5PD and ATP5MG and ATP5MGL and DMAC2L and NSF and ATP5F1A and ATP5F1B and ATP5F1C and ATP5F1D and ATP5F1E and ATP5PB and ATP5MC1 and ATP5ME and ATP5PF and ATP5PO and ATP5MF) or (ATP5PD and ATP5MG and ATP5MGL and DMAC2L and NSF and ATP5F1A and ATP5F1B and ATP5F1C and ATP5F1D and ATP5F1E and ATP5PB and ATP5MC1 and ATP5ME and ATP5PF and ATP5PO and ATP5MF) or (ATP5PD and ATP5MG and ATP5MGL and DMAC2L and NSF and ATP5F1A and ATP5F1B and ATP5F1C and ATP5F1D and ATP5F1E and ATP5PB and ATP5MC1 and ATP5ME and ATP5PF and ATP5PO and ATP5MF) or (ATP5PD and ATP5MG and ATP5MGL and DMAC2L and NSF and ATP5F1A and ATP5F1B and ATP5F1C and ATP5F1D and ATP5F1E and ATP5PB and ATP5MC1 and ATP5ME and ATP5PF and ATP5PO and ATP5MF) or (ATP5PD and ATP5MG and ATP5MGL and DMAC2L and NSF and ATP5F1A and ATP5F1B and ATP5F1C and ATP5F1D and ATP5F1E and ATP5PB and ATP5MC1 and ATP5ME and ATP5PF and ATP5PO and ATP5MF) or (ATP5PD and ATP5MG and ATP5MGL and DMAC2L and NSF and ATP5F1A and ATP5F1B and ATP5F1C and ATP5F1D and ATP5F1E and ATP5PB and ATP5MC1 and ATP5ME and ATP5PF and ATP5PO and ATP5MF) or (ATP5PD and ATP5MG and ATP5MGL and DMAC2L and NSF and ATP5F1A and ATP5F1B and ATP5F1C and ATP5F1D and ATP5F1E and ATP5PB and ATP5MC1 and ATP5ME and ATP5PF and ATP5PO and ATP5MF) or (ATP5PD and ATP5MG and ATP5MGL and DMAC2L and NSF and ATP5F1A and ATP5F1B and ATP5F1C and ATP5F1D and ATP5F1E and ATP5PB and ATP5MC1 and ATP5ME and ATP5PF and ATP5PO and ATP5MF) or (ATP5PD and ATP5MG and ATP5MGL and DMAC2L and NSF and ATP5F1A and ATP5F1B and ATP5F1C and ATP5F1D and ATP5F1E and ATP5PB and ATP5MC2 and ATP5ME and ATP5PF and ATP5PO and ATP5MF) or (ATP5PD and ATP5MG and ATP5MGL and DMAC2L and NSF and ATP5F1A and ATP5F1B and ATP5F1C and ATP5F1D and ATP5F1E and ATP5PB and ATP5MC2 and ATP5ME and ATP5PF and ATP5PO and ATP5MF) or (ATP5PD and ATP5MG and ATP5MGL and DMAC2L and NSF and ATP5F1A and ATP5F1B and ATP5F1C and ATP5F1D and ATP5F1E and ATP5PB and ATP5MC2 and ATP5ME and ATP5PF and ATP5PO and ATP5MF) or (ATP5PD and ATP5MG and ATP5MGL and DMAC2L and NSF and ATP5F1A and ATP5F1B and ATP5F1C and ATP5F1D and ATP5F1E and ATP5PB and ATP5MC2 and ATP5ME and ATP5PF and ATP5PO and ATP5MF) or (ATP5PD and ATP5MG and ATP5MGL and DMAC2L and NSF and ATP5F1A and ATP5F1B and ATP5F1C and ATP5F1D and ATP5F1E and ATP5PB and ATP5MC2 and ATP5ME and ATP5PF and ATP5PO and ATP5MF) or (ATP5PD and ATP5MG and ATP5MGL and DMAC2L and NSF and ATP5F1A and ATP5F1B and ATP5F1C and ATP5F1D and ATP5F1E and ATP5PB and ATP5MC2 and ATP5ME and ATP5PF and ATP5PO and ATP5MF) or (ATP5PD and ATP5MG and ATP5MGL and DMAC2L and NSF and ATP5F1A and ATP5F1B and ATP5F1C and ATP5F1D and ATP5F1E and ATP5PB and ATP5MC2 and ATP5ME and ATP5PF and ATP5PO and ATP5MF) or (ATP5PD and ATP5MG and ATP5MGL and DMAC2L and NSF and ATP5F1A and ATP5F1B and ATP5F1C and ATP5F1D and ATP5F1E and ATP5PB and ATP5MC2 and ATP5ME and ATP5PF and ATP5PO and ATP5MF) or (ATP5PD and ATP5MG and ATP5MGL and DMAC2L and NSF and ATP5F1A and ATP5F1B and ATP5F1C and ATP5F1D and ATP5F1E and ATP5PB and ATP5MC2 and ATP5ME and ATP5PF and ATP5PO and ATP5MF) or (ATP5PD and ATP5MG and ATP5MGL and DMAC2L and NSF and ATP5F1A and ATP5F1B and ATP5F1C and ATP5F1D and ATP5F1E and ATP5PB and ATP5MC2 and ATP5ME and ATP5PF and ATP5PO and ATP5MF) or (ATP5PD and ATP5MG and ATP5MGL and DMAC2L and NSF and ATP5F1A and ATP5F1B and ATP5F1C and ATP5F1D and ATP5F1E and ATP5PB and ATP5MC2 and ATP5ME and ATP5PF and ATP5PO and ATP5MF) or (ATP5PD and ATP5MG and ATP5MGL and DMAC2L and NSF and ATP5F1A and ATP5F1B and ATP5F1C and ATP5F1D and ATP5F1E and ATP5PB and ATP5MC2 and ATP5ME and ATP5PF and ATP5PO and ATP5MF) or (ATP5PD and ATP5MG and ATP5MGL and DMAC2L and NSF and ATP5F1A and ATP5F1B and ATP5F1C and ATP5F1D and ATP5F1E and ATP5PB and ATP5MC2 and ATP5ME and ATP5PF and ATP5PO and ATP5MF) or (ATP5PD and ATP5MG and ATP5MGL and DMAC2L and NSF and ATP5F1A and ATP5F1B and ATP5F1C and ATP5F1D and ATP5F1E and ATP5PB and ATP5MC2 and ATP5ME and ATP5PF and ATP5PO and ATP5MF) or (ATP5PD and ATP5MG and ATP5MGL and DMAC2L and NSF and ATP5F1A and ATP5F1B and ATP5F1C and ATP5F1D and ATP5F1E and ATP5PB and ATP5MC2 and ATP5ME and ATP5PF and ATP5PO and ATP5MF) or (ATP5PD and ATP5MG and ATP5MGL and DMAC2L and NSF and ATP5F1A and ATP5F1B and ATP5F1C and ATP5F1D and ATP5F1E and ATP5PB and ATP5MC2 and ATP5ME and ATP5PF and ATP5PO and ATP5MF) or (ATP5PD and ATP5MG and ATP5MGL and DMAC2L and NSF and ATP5F1A and ATP5F1B and ATP5F1C and ATP5F1D and ATP5F1E and ATP5PB and ATP5MC2 and ATP5ME and ATP5PF and ATP5PO and ATP5MF) or (ATP5PD and ATP5MG and ATP5MGL and DMAC2L and NSF and ATP5F1A and ATP5F1B and ATP5F1C and ATP5F1D and ATP5F1E and ATP5PB and ATP5MC2 and ATP5ME and ATP5PF and ATP5PO and ATP5MF) or (ATP5PD and ATP5MG and ATP5MGL and DMAC2L and NSF and ATP5F1A and ATP5F1B and ATP5F1C and ATP5F1D and ATP5F1E and ATP5PB and ATP5MC2 and ATP5ME and ATP5PF and ATP5PO and ATP5MF) or (ATP5PD and ATP5MG and ATP5MGL and DMAC2L and NSF and ATP5F1A and ATP5F1B and ATP5F1C and ATP5F1D and ATP5F1E and ATP5PB and ATP5MC2 and ATP5ME and ATP5PF and ATP5PO and ATP5MF) or (ATP5PD and ATP5MG and ATP5MGL and DMAC2L and NSF and ATP5F1A and ATP5F1B and ATP5F1C and ATP5F1D and ATP5F1E and ATP5PB and ATP5MC2 and ATP5ME and ATP5PF and ATP5PO and ATP5MF) or (ATP5PD and ATP5MG and ATP5MGL and DMAC2L and NSF and ATP5F1A and ATP5F1B and ATP5F1C and ATP5F1D and ATP5F1E and ATP5PB and ATP5MC2 and ATP5ME and ATP5PF and ATP5PO and ATP5MF) or (ATP5PD and ATP5MG and ATP5MGL and DMAC2L and NSF and ATP5F1A and ATP5F1B and ATP5F1C and ATP5F1D and ATP5F1E and ATP5PB and ATP5MC2 and ATP5ME and ATP5PF and ATP5PO and ATP5MF) or (ATP5PD and ATP5MG and ATP5MGL and DMAC2L and NSF and ATP5F1A and ATP5F1B and ATP5F1C and ATP5F1D and ATP5F1E and ATP5PB and ATP5MC2 and ATP5ME and ATP5PF and ATP5PO and ATP5MF) or (ATP5PD and ATP5MG and ATP5MGL and DMAC2L and NSF and ATP5F1A and ATP5F1B and ATP5F1C and ATP5F1D and ATP5F1E and ATP5PB and ATP5MC2 and ATP5ME and ATP5PF and ATP5PO and ATP5MF) or (ATP5PD and ATP5MG and ATP5MGL and DMAC2L and NSF and ATP5F1A and ATP5F1B and ATP5F1C and ATP5F1D and ATP5F1E and ATP5PB and ATP5MC2 and ATP5ME and ATP5PF and ATP5PO and ATP5MF) or (ATP5PD and ATP5MG and ATP5MGL and DMAC2L and NSF and ATP5F1A and ATP5F1B and ATP5F1C and ATP5F1D and ATP5F1E and ATP5PB and ATP5MC2 and ATP5ME and ATP5PF and ATP5PO and ATP5MF) or (ATP5PD and ATP5MG and ATP5MGL and DMAC2L and NSF and ATP5F1A and ATP5F1B and ATP5F1C and ATP5F1D and ATP5F1E and ATP5PB and ATP5MC2 and ATP5ME and ATP5PF and ATP5PO and ATP5MF) or (ATP5PD and ATP5MG and ATP5MGL and DMAC2L and NSF and ATP5F1A and ATP5F1B and ATP5F1C and ATP5F1D and ATP5F1E and ATP5PB and ATP5MC2 and ATP5ME and ATP5PF and ATP5PO and ATP5MF) or (ATP5PD and ATP5MG and ATP5MGL and DMAC2L and NSF and ATP5F1A and ATP5F1B and ATP5F1C and ATP5F1D and ATP5F1E and ATP5PB and ATP5MC2 and ATP5ME and ATP5PF and ATP5PO and ATP5MF) or (ATP5PD and ATP5MG and ATP5MGL and DMAC2L and NSF and ATP5F1A and ATP5F1B and ATP5F1C and ATP5F1D and ATP5F1E and ATP5PB and ATP5MC3 and ATP5ME and ATP5PF and ATP5PO and ATP5MF) or (ATP5PD and ATP5MG and ATP5MGL and DMAC2L and NSF and ATP5F1A and ATP5F1B and ATP5F1C and ATP5F1D and ATP5F1E and ATP5PB and ATP5MC3 and ATP5ME and ATP5PF and ATP5PO and ATP5MF) or (ATP5PD and ATP5MG and ATP5MGL and DMAC2L and NSF and ATP5F1A and ATP5F1B and ATP5F1C and ATP5F1D and ATP5F1E and ATP5PB and ATP5MC3 and ATP5ME and ATP5PF and ATP5PO and ATP5MF) or (ATP5PD and ATP5MG and ATP5MGL and DMAC2L and NSF and ATP5F1A and ATP5F1B and ATP5F1C and ATP5F1D and ATP5F1E and ATP5PB and ATP5MC3 and ATP5ME and ATP5PF and ATP5PO and ATP5MF) or (ATP5PD and ATP5MG and ATP5MGL and DMAC2L and NSF and ATP5F1A and ATP5F1B and ATP5F1C and ATP5F1D and ATP5F1E and ATP5PB and ATP5MC3 and ATP5ME and ATP5PF and ATP5PO and ATP5MF) or (ATP5PD and ATP5MG and ATP5MGL and DMAC2L and NSF and ATP5F1A and ATP5F1B and ATP5F1C and ATP5F1D and ATP5F1E and ATP5PB and ATP5MC3 and ATP5ME and ATP5PF and ATP5PO and ATP5MF) or (ATP5PD and ATP5MG and ATP5MGL and DMAC2L and NSF and ATP5F1A and ATP5F1B and ATP5F1C and ATP5F1D and ATP5F1E and ATP5PB and ATP5MC3 and ATP5ME and ATP5PF and ATP5PO and ATP5MF) or (ATP5PD and ATP5MG and ATP5MGL and DMAC2L and NSF and ATP5F1A and ATP5F1B and ATP5F1C and ATP5F1D and ATP5F1E and ATP5PB and ATP5MC3 and ATP5ME and ATP5PF and ATP5PO and ATP5MF) or (ATP5PD and ATP5MG and ATP5MGL and DMAC2L and NSF and ATP5F1A and ATP5F1B and ATP5F1C and ATP5F1D and ATP5F1E and ATP5PB and ATP5MC3 and ATP5ME and ATP5PF and ATP5PO and ATP5MF) or (ATP5PD and ATP5MG and ATP5MGL and DMAC2L and NSF and ATP5F1A and ATP5F1B and ATP5F1C and ATP5F1D and ATP5F1E and ATP5PB and ATP5MC3 and ATP5ME and ATP5PF and ATP5PO and ATP5MF) or (ATP5PD and ATP5MG and ATP5MGL and DMAC2L and NSF and ATP5F1A and ATP5F1B and ATP5F1C and ATP5F1D and ATP5F1E and ATP5PB and ATP5MC3 and ATP5ME and ATP5PF and ATP5PO and ATP5MF) or (ATP5PD and ATP5MG and ATP5MGL and DMAC2L and NSF and ATP5F1A and ATP5F1B and ATP5F1C and ATP5F1D and ATP5F1E and ATP5PB and ATP5MC3 and ATP5ME and ATP5PF and ATP5PO and ATP5MF) or (ATP5PD and ATP5MG and ATP5MGL and DMAC2L and NSF and ATP5F1A and ATP5F1B and ATP5F1C and ATP5F1D and ATP5F1E and ATP5PB and ATP5MC3 and ATP5ME and ATP5PF and ATP5PO and ATP5MF) or (ATP5PD and ATP5MG and ATP5MGL and DMAC2L and NSF and ATP5F1A and ATP5F1B and ATP5F1C and ATP5F1D and ATP5F1E and ATP5PB and ATP5MC3 and ATP5ME and ATP5PF and ATP5PO and ATP5MF) or (ATP5PD and ATP5MG and ATP5MGL and DMAC2L and NSF and ATP5F1A and ATP5F1B and ATP5F1C and ATP5F1D and ATP5F1E and ATP5PB and ATP5MC3 and ATP5ME and ATP5PF and ATP5PO and ATP5MF) or (ATP5PD and ATP5MG and ATP5MGL and DMAC2L and NSF and ATP5F1A and ATP5F1B and ATP5F1C and ATP5F1D and ATP5F1E and ATP5PB and ATP5MC3 and ATP5ME and ATP5PF and ATP5PO and ATP5MF) or (ATP5PD and ATP5MG and ATP5MGL and DMAC2L and NSF and ATP5F1A and ATP5F1B and ATP5F1C and ATP5F1D and ATP5F1E and ATP5PB and ATP5MC3 and ATP5ME and ATP5PF and ATP5PO and ATP5MF) or (ATP5PD and ATP5MG and ATP5MGL and DMAC2L and NSF and ATP5F1A and ATP5F1B and ATP5F1C and ATP5F1D and ATP5F1E and ATP5PB and ATP5MC3 and ATP5ME and ATP5PF and ATP5PO and ATP5MF) or (ATP5PD and ATP5MG and ATP5MGL and DMAC2L and NSF and ATP5F1A and ATP5F1B and ATP5F1C and ATP5F1D and ATP5F1E and ATP5PB and ATP5MC3 and ATP5ME and ATP5PF and ATP5PO and ATP5MF) or (ATP5PD and ATP5MG and ATP5MGL and DMAC2L and NSF and ATP5F1A and ATP5F1B and ATP5F1C and ATP5F1D and ATP5F1E and ATP5PB and ATP5MC3 and ATP5ME and ATP5PF and ATP5PO and ATP5MF) or (ATP5PD and ATP5MG and ATP5MGL and DMAC2L and NSF and ATP5F1A and ATP5F1B and ATP5F1C and ATP5F1D and ATP5F1E and ATP5PB and ATP5MC3 and ATP5ME and ATP5PF and ATP5PO and ATP5MF) or (ATP5PD and ATP5MG and ATP5MGL and DMAC2L and NSF and ATP5F1A and ATP5F1B and ATP5F1C and ATP5F1D and ATP5F1E and ATP5PB and ATP5MC3 and ATP5ME and ATP5PF and ATP5PO and ATP5MF) or (ATP5PD and ATP5MG and ATP5MGL and DMAC2L and NSF and ATP5F1A and ATP5F1B and ATP5F1C and ATP5F1D and ATP5F1E and ATP5PB and ATP5MC3 and ATP5ME and ATP5PF and ATP5PO and ATP5MF) or (ATP5PD and ATP5MG and ATP5MGL and DMAC2L and NSF and ATP5F1A and ATP5F1B and ATP5F1C and ATP5F1D and ATP5F1E and ATP5PB and ATP5MC3 and ATP5ME and ATP5PF and ATP5PO and ATP5MF) or (ATP5PD and ATP5MG and ATP5MGL and DMAC2L and NSF and ATP5F1A and ATP5F1B and ATP5F1C and ATP5F1D and ATP5F1E and ATP5PB and ATP5MC3 and ATP5ME and ATP5PF and ATP5PO and ATP5MF) or (ATP5PD and ATP5MG and ATP5MGL and DMAC2L and NSF and ATP5F1A and ATP5F1B and ATP5F1C and ATP5F1D and ATP5F1E and ATP5PB and ATP5MC3 and ATP5ME and ATP5PF and ATP5PO and ATP5MF) or (ATP5PD and ATP5MG and ATP5MGL and DMAC2L and NSF and ATP5F1A and ATP5F1B and ATP5F1C and ATP5F1D and ATP5F1E and ATP5PB and ATP5MC3 and ATP5ME and ATP5PF and ATP5PO and ATP5MF) or (ATP5PD and ATP5MG and ATP5MGL and DMAC2L and NSF and ATP5F1A and ATP5F1B and ATP5F1C and ATP5F1D and ATP5F1E and ATP5PB and ATP5MC3 and ATP5ME and ATP5PF and ATP5PO and ATP5MF) or (ATP5PD and ATP5MG and ATP5MGL and DMAC2L and NSF and ATP5F1A and ATP5F1B and ATP5F1C and ATP5F1D and ATP5F1E and ATP5PB and ATP5MC3 and ATP5ME and ATP5PF and ATP5PO and ATP5MF) or (ATP5PD and ATP5MG and ATP5MGL and DMAC2L and NSF and ATP5F1A and ATP5F1B and ATP5F1C and ATP5F1D and ATP5F1E and ATP5PB and ATP5MC3 and ATP5ME and ATP5PF and ATP5PO and ATP5MF) or (ATP5PD and ATP5MG and ATP5MGL and DMAC2L and NSF and ATP5F1A and ATP5F1B and ATP5F1C and ATP5F1D and ATP5F1E and ATP5PB and ATP5MC3 and ATP5ME and ATP5PF and ATP5PO and ATP5MF) or (ATP5PD and ATP5MG and ATP5MGL and DMAC2L and NSF and ATP5F1A and ATP5F1B and ATP5F1C and ATP5F1D and ATP5F1E and ATP5PB and ATP5MC3 and ATP5ME and ATP5PF and ATP5PO and ATP5MF) or (ATP5PD and ATP5MG and ATP5MGL and DMAC2L and NSF and ATP5F1A and ATP5F1B and ATP5F1C and ATP5F1D and ATP5F1E and ATP5PB and ATP5MC3 and ATP5ME and ATP5PF and ATP5PO and ATP5MF) or (ATP5PD and ATP5MG and ATP5MGL and DMAC2L and NSF and ATP5F1A and ATP5F1B and ATP5F1C and ATP5F1D and ATP5F1E and ATP5PB and ATP5MC3 and ATP5ME and ATP5PF and ATP5PO and ATP5MF) or (ATP5PD and ATP5MG and ATP5MGL and DMAC2L and NSF and ATP5F1A and ATP5F1B and ATP5F1C and ATP5F1D and ATP5F1E and ATP5PB and ATP5MC3 and ATP5ME and ATP5PF and ATP5PO and ATP5MF) or (ATP5PD and ATP5MG and ATP5MGL and DMAC2L and NSF and ATP5F1A and ATP5F1B and ATP5F1C and ATP5F1D and ATP5F1E and ATP5PB and ATP5MC3 and ATP5ME and ATP5PF and ATP5PO and ATP5MF) or (ATP5PD and ATP5MG and ATP5MGL and DMAC2L and NSF and ATP5F1A and ATP5F1B and ATP5F1C and ATP5F1D and ATP5F1E and ATP5PB and ATP5MC3 and ATP5ME and ATP5PF and ATP5PO and ATP5MF) or (ATP5PD and ATP5MG and ATP5MGL and DMAC2L and NSF and ATP5F1A and ATP5F1B and ATP5F1C and ATP5F1D and ATP5F1E and ATP5PB and ATP5MC3 and ATP5ME and ATP5PF and ATP5PO and ATP5MF) or (ATP5PD and ATP5MG and ATP5MGL and DMAC2L and NSF and ATP5F1A and ATP5F1B and ATP5F1C and ATP5F1D and ATP5F1E and ATP5PB and ATP5MC3 and ATP5ME and ATP5PF and ATP5PO and ATP5MF) or (ATP5PD and ATP5MG and ATP5MGL and DMAC2L and NSF and ATP5F1A and ATP5F1B and ATP5F1C and ATP5F1D and ATP5F1E and ATP5PB and ATP5MC3 and ATP5ME and ATP5PF and ATP5PO and ATP5MF) or (ATP5PD and ATP5MG and ATP5MGL and DMAC2L and NSF and ATP5F1A and ATP5F1B and ATP5F1C and ATP5F1D and ATP5F1E and ATP5PB and ATP5MC3 and ATP5ME and ATP5PF and ATP5PO and ATP5MF) or (ATP5PD and ATP5MG and ATP5MGL and DMAC2L and NSF and ATP5F1A and ATP5F1B and ATP5F1C and ATP5F1D and ATP5F1E and ATP5PB and ATP5MC3 and ATP5ME and ATP5PF and ATP5PO and ATP5MF) or (ATP5PD and ATP5MG and ATP5MGL and DMAC2L and NSF and ATP5F1A and ATP5F1B and ATP5F1C and ATP5F1D and ATP5F1E and ATP5PB and ATP5MC3 and ATP5ME and ATP5PF and ATP5PO and ATP5MF) or (ATP5PD and ATP5MG and ATP5MGL and DMAC2L and NSF and ATP5F1A and ATP5F1B and ATP5F1C and ATP5F1D and ATP5F1E and ATP5PB and ATP5MC3 and ATP5ME and ATP5PF and ATP5PO and ATP5MF) or (ATP5PD and ATP5MG and ATP5MGL and DMAC2L and NSF and ATP5F1A and ATP5F1B and ATP5F1C and ATP5F1D and ATP5F1E and ATP5PB and ATP5MC3 and ATP5ME and ATP5PF and ATP5PO and ATP5MF) or (ATP5PD and ATP5MG and ATP5MGL and DMAC2L and NSF and ATP5F1A and ATP5F1B and ATP5F1C and ATP5F1D and ATP5F1E and ATP5PB and ATP5MC1 and ATP5ME and ATP5PF and ATP5PO and ATP5MF) or (ATP5PD and ATP5MG and ATP5MGL and DMAC2L and NSF and ATP5F1A and ATP5F1B and ATP5F1C and ATP5F1D and ATP5F1E and ATP5PB and ATP5MC1 and ATP5ME and ATP5PF and ATP5PO and ATP5MF) or (ATP5PD and ATP5MG and ATP5MGL and DMAC2L and NSF and ATP5F1A and ATP5F1B and ATP5F1C and ATP5F1D and ATP5F1E and ATP5PB and ATP5MC1 and ATP5ME and ATP5PF and ATP5PO and ATP5MF) or (ATP5PD and ATP5MG and ATP5MGL and DMAC2L and NSF and ATP5F1A and ATP5F1B and ATP5F1C and ATP5F1D and ATP5F1E and ATP5PB and ATP5MC1 and ATP5ME and ATP5PF and ATP5PO and ATP5MF) or (ATP5PD and ATP5MG and ATP5MGL and DMAC2L and NSF and ATP5F1A and ATP5F1B and ATP5F1C and ATP5F1D and ATP5F1E and ATP5PB and ATP5MC1 and ATP5ME and ATP5PF and ATP5PO and ATP5MF) or (ATP5PD and ATP5MG and ATP5MGL and DMAC2L and NSF and ATP5F1A and ATP5F1B and ATP5F1C and ATP5F1D and ATP5F1E and ATP5PB and ATP5MC1 and ATP5ME and ATP5PF and ATP5PO and ATP5MF) or (ATP5PD and ATP5MG and ATP5MGL and DMAC2L and NSF and ATP5F1A and ATP5F1B and ATP5F1C and ATP5F1D and ATP5F1E and ATP5PB and ATP5MC1 and ATP5ME and ATP5PF and ATP5PO and ATP5MF) or (ATP5PD and ATP5MG and ATP5MGL and DMAC2L and NSF and ATP5F1A and ATP5F1B and ATP5F1C and ATP5F1D and ATP5F1E and ATP5PB and ATP5MC1 and ATP5ME and ATP5PF and ATP5PO and ATP5MF) or (ATP5PD and ATP5MG and ATP5MGL and DMAC2L and NSF and ATP5F1A and ATP5F1B and ATP5F1C and ATP5F1D and ATP5F1E and ATP5PB and ATP5MC1 and ATP5ME and ATP5PF and ATP5PO and ATP5MF) or (ATP5PD and ATP5MG and ATP5MGL and DMAC2L and NSF and ATP5F1A and ATP5F1B and ATP5F1C and ATP5F1D and ATP5F1E and ATP5PB and ATP5MC1 and ATP5ME and ATP5PF and ATP5PO and ATP5MF) or (ATP5PD and ATP5MG and ATP5MGL and DMAC2L and NSF and ATP5F1A and ATP5F1B and ATP5F1C and ATP5F1D and ATP5F1E and ATP5PB and ATP5MC1 and ATP5ME and ATP5PF and ATP5PO and ATP5MF) or (ATP5PD and ATP5MG and ATP5MGL and DMAC2L and NSF and ATP5F1A and ATP5F1B and ATP5F1C and ATP5F1D and ATP5F1E and ATP5PB and ATP5MC1 and ATP5ME and ATP5PF and ATP5PO and ATP5MF) or (ATP5PD and ATP5MG and ATP5MGL and DMAC2L and NSF and ATP5F1A and ATP5F1B and ATP5F1C and ATP5F1D and ATP5F1E and ATP5PB and ATP5MC1 and ATP5ME and ATP5PF and ATP5PO and ATP5MF) or (ATP5PD and ATP5MG and ATP5MGL and DMAC2L and NSF and ATP5F1A and ATP5F1B and ATP5F1C and ATP5F1D and ATP5F1E and ATP5PB and ATP5MC1 and ATP5ME and ATP5PF and ATP5PO and ATP5MF) or (ATP5PD and ATP5MG and ATP5MGL and DMAC2L and NSF and ATP5F1A and ATP5F1B and ATP5F1C and ATP5F1D and ATP5F1E and ATP5PB and ATP5MC1 and ATP5ME and ATP5PF and ATP5PO and ATP5MF) or (ATP5PD and ATP5MG and ATP5MGL and DMAC2L and NSF and ATP5F1A and ATP5F1B and ATP5F1C and ATP5F1D and ATP5F1E and ATP5PB and ATP5MC1 and ATP5ME and ATP5PF and ATP5PO and ATP5MF) or (ATP5PD and ATP5MG and ATP5MGL and DMAC2L and NSF and ATP5F1A and ATP5F1B and ATP5F1C and ATP5F1D and ATP5F1E and ATP5PB and ATP5MC1 and ATP5ME and ATP5PF and ATP5PO and ATP5MF) or (ATP5PD and ATP5MG and ATP5MGL and DMAC2L and NSF and ATP5F1A and ATP5F1B and ATP5F1C and ATP5F1D and ATP5F1E and ATP5PB and ATP5MC1 and ATP5ME and ATP5PF and ATP5PO and ATP5MF) or (ATP5PD and ATP5MG and ATP5MGL and DMAC2L and NSF and ATP5F1A and ATP5F1B and ATP5F1C and ATP5F1D and ATP5F1E and ATP5PB and ATP5MC1 and ATP5ME and ATP5PF and ATP5PO and ATP5MF) or (ATP5PD and ATP5MG and ATP5MGL and DMAC2L and NSF and ATP5F1A and ATP5F1B and ATP5F1C and ATP5F1D and ATP5F1E and ATP5PB and ATP5MC1 and ATP5ME and ATP5PF and ATP5PO and ATP5MF) or (ATP5PD and ATP5MG and ATP5MGL and DMAC2L and NSF and ATP5F1A and ATP5F1B and ATP5F1C and ATP5F1D and ATP5F1E and ATP5PB and ATP5MC1 and ATP5ME and ATP5PF and ATP5PO and ATP5MF) or (ATP5PD and ATP5MG and ATP5MGL and DMAC2L and NSF and ATP5F1A and ATP5F1B and ATP5F1C and ATP5F1D and ATP5F1E and ATP5PB and ATP5MC1 and ATP5ME and ATP5PF and ATP5PO and ATP5MF) or (ATP5PD and ATP5MG and ATP5MGL and DMAC2L and NSF and ATP5F1A and ATP5F1B and ATP5F1C and ATP5F1D and ATP5F1E and ATP5PB and ATP5MC1 and ATP5ME and ATP5PF and ATP5PO and ATP5MF) or (ATP5PD and ATP5MG and ATP5MGL and DMAC2L and NSF and ATP5F1A and ATP5F1B and ATP5F1C and ATP5F1D and ATP5F1E and ATP5PB and ATP5MC1 and ATP5ME and ATP5PF and ATP5PO and ATP5MF) or (ATP5PD and ATP5MG and ATP5MGL and DMAC2L and NSF and ATP5F1A and ATP5F1B and ATP5F1C and ATP5F1D and ATP5F1E and ATP5PB and ATP5MC1 and ATP5ME and ATP5PF and ATP5PO and ATP5MF) or (ATP5PD and ATP5MG and ATP5MGL and DMAC2L and NSF and ATP5F1A and ATP5F1B and ATP5F1C and ATP5F1D and ATP5F1E and ATP5PB and ATP5MC1 and ATP5ME and ATP5PF and ATP5PO and ATP5MF) or (ATP5PD and ATP5MG and ATP5MGL and DMAC2L and NSF and ATP5F1A and ATP5F1B and ATP5F1C and ATP5F1D and ATP5F1E and ATP5PB and ATP5MC1 and ATP5ME and ATP5PF and ATP5PO and ATP5MF) or (ATP5PD and ATP5MG and ATP5MGL and DMAC2L and NSF and ATP5F1A and ATP5F1B and ATP5F1C and ATP5F1D and ATP5F1E and ATP5PB and ATP5MC1 and ATP5ME and ATP5PF and ATP5PO and ATP5MF) or (ATP5PD and ATP5MG and ATP5MGL and DMAC2L and NSF and ATP5F1A and ATP5F1B and ATP5F1C and ATP5F1D and ATP5F1E and ATP5PB and ATP5MC1 and ATP5ME and ATP5PF and ATP5PO and ATP5MF) or (ATP5PD and ATP5MG and ATP5MGL and DMAC2L and NSF and ATP5F1A and ATP5F1B and ATP5F1C and ATP5F1D and ATP5F1E and ATP5PB and ATP5MC1 and ATP5ME and ATP5PF and ATP5PO and ATP5MF) or (ATP5PD and ATP5MG and ATP5MGL and DMAC2L and NSF and ATP5F1A and ATP5F1B and ATP5F1C and ATP5F1D and ATP5F1E and ATP5PB and ATP5MC2 and ATP5ME and ATP5PF and ATP5PO and ATP5MF) or (ATP5PD and ATP5MG and ATP5MGL and DMAC2L and NSF and ATP5F1A and ATP5F1B and ATP5F1C and ATP5F1D and ATP5F1E and ATP5PB and ATP5MC2 and ATP5ME and ATP5PF and ATP5PO and ATP5MF) or (ATP5PD and ATP5MG and ATP5MGL and DMAC2L and NSF and ATP5F1A and ATP5F1B and ATP5F1C and ATP5F1D and ATP5F1E and ATP5PB and ATP5MC2 and ATP5ME and ATP5PF and ATP5PO and ATP5MF) or (ATP5PD and ATP5MG and ATP5MGL and DMAC2L and NSF and ATP5F1A and ATP5F1B and ATP5F1C and ATP5F1D and ATP5F1E and ATP5PB and ATP5MC2 and ATP5ME and ATP5PF and ATP5PO and ATP5MF) or (ATP5PD and ATP5MG and ATP5MGL and DMAC2L and NSF and ATP5F1A and ATP5F1B and ATP5F1C and ATP5F1D and ATP5F1E and ATP5PB and ATP5MC2 and ATP5ME and ATP5PF and ATP5PO and ATP5MF) or (ATP5PD and ATP5MG and ATP5MGL and DMAC2L and NSF and ATP5F1A and ATP5F1B and ATP5F1C and ATP5F1D and ATP5F1E and ATP5PB and ATP5MC2 and ATP5ME and ATP5PF and ATP5PO and ATP5MF) or (ATP5PD and ATP5MG and ATP5MGL and DMAC2L and NSF and ATP5F1A and ATP5F1B and ATP5F1C and ATP5F1D and ATP5F1E and ATP5PB and ATP5MC2 and ATP5ME and ATP5PF and ATP5PO and ATP5MF) or (ATP5PD and ATP5MG and ATP5MGL and DMAC2L and NSF and ATP5F1A and ATP5F1B and ATP5F1C and ATP5F1D and ATP5F1E and ATP5PB and ATP5MC2 and ATP5ME and ATP5PF and ATP5PO and ATP5MF) or (ATP5PD and ATP5MG and ATP5MGL and DMAC2L and NSF and ATP5F1A and ATP5F1B and ATP5F1C and ATP5F1D and ATP5F1E and ATP5PB and ATP5MC2 and ATP5ME and ATP5PF and ATP5PO and ATP5MF) or (ATP5PD and ATP5MG and ATP5MGL and DMAC2L and NSF and ATP5F1A and ATP5F1B and ATP5F1C and ATP5F1D and ATP5F1E and ATP5PB and ATP5MC2 and ATP5ME and ATP5PF and ATP5PO and ATP5MF) or (ATP5PD and ATP5MG and ATP5MGL and DMAC2L and NSF and ATP5F1A and ATP5F1B and ATP5F1C and ATP5F1D and ATP5F1E and ATP5PB and ATP5MC2 and ATP5ME and ATP5PF and ATP5PO and ATP5MF) or (ATP5PD and ATP5MG and ATP5MGL and DMAC2L and NSF and ATP5F1A and ATP5F1B and ATP5F1C and ATP5F1D and ATP5F1E and ATP5PB and ATP5MC2 and ATP5ME and ATP5PF and ATP5PO and ATP5MF) or (ATP5PD and ATP5MG and ATP5MGL and DMAC2L and NSF and ATP5F1A and ATP5F1B and ATP5F1C and ATP5F1D and ATP5F1E and ATP5PB and ATP5MC2 and ATP5ME and ATP5PF and ATP5PO and ATP5MF) or (ATP5PD and ATP5MG and ATP5MGL and DMAC2L and NSF and ATP5F1A and ATP5F1B and ATP5F1C and ATP5F1D and ATP5F1E and ATP5PB and ATP5MC2 and ATP5ME and ATP5PF and ATP5PO and ATP5MF) or (ATP5PD and ATP5MG and ATP5MGL and DMAC2L and NSF and ATP5F1A and ATP5F1B and ATP5F1C and ATP5F1D and ATP5F1E and ATP5PB and ATP5MC2 and ATP5ME and ATP5PF and ATP5PO and ATP5MF) or (ATP5PD and ATP5MG and ATP5MGL and DMAC2L and NSF and ATP5F1A and ATP5F1B and ATP5F1C and ATP5F1D and ATP5F1E and ATP5PB and ATP5MC2 and ATP5ME and ATP5PF and ATP5PO and ATP5MF) or (ATP5PD and ATP5MG and ATP5MGL and DMAC2L and NSF and ATP5F1A and ATP5F1B and ATP5F1C and ATP5F1D and ATP5F1E and ATP5PB and ATP5MC2 and ATP5ME and ATP5PF and ATP5PO and ATP5MF) or (ATP5PD and ATP5MG and ATP5MGL and DMAC2L and NSF and ATP5F1A and ATP5F1B and ATP5F1C and ATP5F1D and ATP5F1E and ATP5PB and ATP5MC2 and ATP5ME and ATP5PF

Subsystem: Oxidative Phosphorylation